# Fatty acid metabolism - Bilophila wadsworthia
KEGG pathway bws01212
Organism: Bilophila wadsworthia (Prokaryotes > Bacteria > Thermodesulfobacteriota > Bilophila)
Projected from a reference pathway through KEGG orthologs, so not all of it need apply to this organism.
Only part of this genome's gene assignments is listed here.
Class: Pathway map

Fatty acid biosynthesis, elongation (module M00083, complete in this genome):
Step 1: Acetyl-[acyl-carrier protein] + Malonyl-[acyl-carrier protein] => Acetoacetyl-[acp]. Acetyl-[acyl-carrier protein] + Malonyl-[acyl-carrier protein] <=> Acetoacetyl-[acp] + CO2 + Acyl-carrier protein (R04355, EC 2.3.1.179). Catalysed by 3-oxoacyl-[acyl-carrier-protein] synthase II: WCP94_002503.
Step 2: Acetoacetyl-[acp] => (3R)-3-Hydroxybutanoyl-[acyl-carrier protein]. (3R)-3-Hydroxybutanoyl-[acyl-carrier protein] + NADP+ <=> Acetoacetyl-[acp] + NADPH + H+ (R04533, EC 1.1.1.100). Catalysed by 3-oxoacyl-[acyl-carrier protein] reductase: WCP94_004456.
Step 3: (3R)-3-Hydroxybutanoyl-[acyl-carrier protein] => But-2-enoyl-[acyl-carrier protein]. Reaction R04428.
Step 4: But-2-enoyl-[acyl-carrier protein] => Butyryl-[acp]. Reaction R04429 or R04430.
Step 5: Butyryl-[acp] + Malonyl-[acyl-carrier protein] => 3-Oxohexanoyl-[acp]. Butyryl-[acp] + Malonyl-[acyl-carrier protein] <=> 3-Oxohexanoyl-[acp] + CO2 + Acyl-carrier protein (R04952, EC 2.3.1.179). Catalysed by 3-oxoacyl-[acyl-carrier-protein] synthase II: WCP94_002503.
Step 6: 3-Oxohexanoyl-[acp] => (3R)-3-Hydroxyhexanoyl-[acyl-carrier protein]. (3R)-3-Hydroxyhexanoyl-[acyl-carrier protein] + NADP+ <=> 3-Oxohexanoyl-[acp] + NADPH + H+ (R04953, EC 1.1.1.100). Catalysed by 3-oxoacyl-[acyl-carrier protein] reductase: WCP94_004456.
Step 7: (3R)-3-Hydroxyhexanoyl-[acyl-carrier protein] => trans-Hex-2-enoyl-[acp]. Reaction R04954.
Step 8: trans-Hex-2-enoyl-[acp] => Hexanoyl-[acp]. Reaction R04955 or R04956.
Step 9: Hexanoyl-[acp] + Malonyl-[acyl-carrier protein] => 3-Oxooctanoyl-[acp]. Hexanoyl-[acp] + Malonyl-[acyl-carrier protein] <=> 3-Oxooctanoyl-[acp] + CO2 + Acyl-carrier protein (R04957, EC 2.3.1.179). Catalysed by 3-oxoacyl-[acyl-carrier-protein] synthase II: WCP94_002503.
Step 10: 3-Oxooctanoyl-[acp] => (3R)-3-Hydroxyoctanoyl-[acyl-carrier protein]. (3R)-3-Hydroxyoctanoyl-[acyl-carrier protein] + NADP+ <=> 3-Oxooctanoyl-[acp] + NADPH + H+ (R04536, EC 1.1.1.100). Catalysed by 3-oxoacyl-[acyl-carrier protein] reductase: WCP94_004456.
Step 11: (3R)-3-Hydroxyoctanoyl-[acyl-carrier protein] => trans-Oct-2-enoyl-[acp]. Reaction R04537.
Step 12: trans-Oct-2-enoyl-[acp] => Octanoyl-[acp]. Reaction R04958 or R04959.
Step 13: Octanoyl-[acp] + Malonyl-[acyl-carrier protein] => 3-Oxodecanoyl-[acp]. Octanoyl-[acp] + Malonyl-[acyl-carrier protein] <=> 3-Oxodecanoyl-[acp] + CO2 + Acyl-carrier protein (R04960, EC 2.3.1.179). Catalysed by 3-oxoacyl-[acyl-carrier-protein] synthase II: WCP94_002503.
Step 14: 3-Oxodecanoyl-[acp] => (3R)-3-Hydroxydecanoyl-[acyl-carrier protein]. (3R)-3-Hydroxydecanoyl-[acyl-carrier protein] + NADP+ <=> 3-Oxodecanoyl-[acp] + NADPH (R04534, EC 1.1.1.100). Catalysed by 3-oxoacyl-[acyl-carrier protein] reductase: WCP94_004456.
Step 15: (3R)-3-Hydroxydecanoyl-[acyl-carrier protein] => trans-Dec-2-enoyl-[acp]. Reaction R04535.
Step 16: trans-Dec-2-enoyl-[acp] => Decanoyl-[acp]. Reaction R04961 or R04962.
Step 17: Decanoyl-[acp] + Malonyl-[acyl-carrier protein] => 3-Oxododecanoyl-[acp]. Decanoyl-[acp] + Malonyl-[acyl-carrier protein] <=> 3-Oxododecanoyl-[acp] + CO2 + Acyl-carrier protein (R04963, EC 2.3.1.179). Catalysed by 3-oxoacyl-[acyl-carrier-protein] synthase II: WCP94_002503.
Step 18: 3-Oxododecanoyl-[acp] => (3R)-3-Hydroxydodecanoyl-[acyl-carrier protein]. (3R)-3-Hydroxydodecanoyl-[acyl-carrier protein] + NADP+ <=> 3-Oxododecanoyl-[acp] + NADPH + H+ (R04964, EC 1.1.1.100). Catalysed by 3-oxoacyl-[acyl-carrier protein] reductase: WCP94_004456.
Step 19: (3R)-3-Hydroxydodecanoyl-[acyl-carrier protein] => trans-Dodec-2-enoyl-[acp]. Reaction R04965.
Step 20: trans-Dodec-2-enoyl-[acp] => Dodecanoyl-[acyl-carrier protein]. Reaction R04724 or R04725.
Step 21: Dodecanoyl-[acyl-carrier protein] + Malonyl-[acyl-carrier protein] => 3-Oxotetradecanoyl-[acp]. Dodecanoyl-[acyl-carrier protein] + Malonyl-[acyl-carrier protein] <=> 3-Oxotetradecanoyl-[acp] + CO2 + Acyl-carrier protein (R04726, EC 2.3.1.179). Catalysed by 3-oxoacyl-[acyl-carrier-protein] synthase II: WCP94_002503.
Step 22: 3-Oxotetradecanoyl-[acp] => (3R)-3-Hydroxytetradecanoyl-[acyl-carrier protein]. (3R)-3-Hydroxytetradecanoyl-[acyl-carrier protein] + NADP+ <=> 3-Oxotetradecanoyl-[acp] + NADPH + H+ (R04566, EC 1.1.1.100). Catalysed by 3-oxoacyl-[acyl-carrier protein] reductase: WCP94_004456.
Step 23: (3R)-3-Hydroxytetradecanoyl-[acyl-carrier protein] => trans-Tetradec-2-enoyl-[acp]. Reaction R04568.
Step 24: trans-Tetradec-2-enoyl-[acp] => Tetradecanoyl-[acp]. Reaction R04966 or R04967.
Step 25: Tetradecanoyl-[acp] + Malonyl-[acyl-carrier protein] => 3-Oxohexadecanoyl-[acp]. Tetradecanoyl-[acp] + Malonyl-[acyl-carrier protein] <=> 3-Oxohexadecanoyl-[acp] + CO2 + Acyl-carrier protein (R04968, EC 2.3.1.179). Catalysed by 3-oxoacyl-[acyl-carrier-protein] synthase II: WCP94_002503.
Step 26: 3-Oxohexadecanoyl-[acp] => (3R)-3-Hydroxypalmitoyl-[acyl-carrier protein]. (3R)-3-Hydroxypalmitoyl-[acyl-carrier protein] + NADP+ <=> 3-Oxohexadecanoyl-[acp] + NADPH + H+ (R04543, EC 1.1.1.100). Catalysed by 3-oxoacyl-[acyl-carrier protein] reductase: WCP94_004456.
Step 27: (3R)-3-Hydroxypalmitoyl-[acyl-carrier protein] => trans-Hexadec-2-enoyl-[acp]. Reaction R04544.
Step 28: trans-Hexadec-2-enoyl-[acp] => Hexadecanoyl-[acp]. Reaction R04969 or R04970.

Further reactions:
- Hexadecanoic acid => Palmitoyl-CoA. ATP + Hexadecanoic acid + CoA <=> AMP + Palmitoyl-CoA + Diphosphate (R01280, EC 6.2.1.3). Catalysed by long-chain-fatty-acid---CoA ligase: WCP94_003625.
- Hexadecanoyl-[acp] => 3-Oxostearoyl-[acp]. Hexadecanoyl-[acp] + Malonyl-[acyl-carrier protein] <=> 3-Oxostearoyl-[acp] + Acyl-carrier protein + CO2 (R07762, EC 2.3.1.179). Catalysed by 3-oxoacyl-[acyl-carrier-protein] synthase II: WCP94_002503.
- 3-Oxostearoyl-[acp] => (3R)-3-Hydroxyoctadecanoyl-[acyl-carrier protein]. 3-Oxostearoyl-[acp] + NADPH + H+ <=> (3R)-3-Hydroxyoctadecanoyl-[acyl-carrier protein] + NADP+ (R07763, EC 1.1.1.100). Catalysed by 3-oxoacyl-[acyl-carrier protein] reductase: WCP94_004456.

Modules complete in this genome:
- beta-Oxidation, acyl-CoA synthesis (M00086)
- Fatty acid biosynthesis, elongation (M00083)
